One subsystem of Path2Models BMID000000140768, a genome-scale metabolic model of Streptomyces griseus subsp. griseus (strain JCM 4626 / NBRC 13350): 19 reactions and 17 genes.
The model assigns no subsystems; reactions are grouped by the KEGG pathway of their KEGG reaction, so a group may be only a fragment of its pathway. Arrows are two-way because the pipeline did not curate directions.

1. 5,10-methylenetetrahydrofolate,NADPH:dUMP C-methyltransferase, EC 2.1.1.148
   H(+) + (6R)-5,10-methylenetetrahydrofolate + dUMP + NADPH <-> dTMP + NADP(+) + (6S)-5,6,7,8-tetrahydrofolate  (intracellular)
   Genes: SGR_1777
   KEGG R06613

2. 5-methyltetrahydrofolate:NADP+ oxidoreductase, EC 1.5.1.20, 1.7.99.5
   H(+) + (6R)-5,10-methylenetetrahydrofolate + NADPH <-> 5-methyltetrahydrofolate(2-) + NADP(+)  (intracellular)
   Genes: SGR_5399
   KEGG R01224

3. 5-Methyltetrahydrofolate:L-homocysteine S-methyltransferase, EC 2.1.1.13, 2.1.1.14
   L-methionine zwitterion + (6S)-5,6,7,8-tetrahydrofolate <-> homocysteine zwitterion + 5-methyltetrahydrofolate(2-)  (intracellular)
   Genes: SGR_5847 or SGR_1212 or SGR_1576 or SGR_5029
   KEGG R00946

4. 5-methyltetrahydrofolate:NAD+ oxidoreductase, EC 1.5.1.20
   H(+) + NADH(2-) + (6R)-5,10-methylenetetrahydrofolate <-> 5-methyltetrahydrofolate(2-) + NAD(+)  (intracellular)
   Genes: SGR_5399
   KEGG R07168

5. 5-methyltetrahydrofolate:ferredoxin oxidoreductase, EC 1.5.7.1
   2 H(+) + 2 reduced ferredoxin + (6R)-5,10-methylenetetrahydrofolate <-> 2 oxidized ferredoxin + 5-methyltetrahydrofolate(2-)  (intracellular)
   Genes: SGR_5399
   KEGG R01217

6. 5,10-methylenetetrahydrofolate:NAD+ oxidoreductase, EC 1.5.1.15, 1.5.1.5
   (6R)-5,10-methylenetetrahydrofolate + NAD(+) <-> NADH(2-) + (6R)-5,10-methenyltetrahydrofolate  (intracellular)
   Genes: SGR_2714
   KEGG R01218

7. R04326, EC 2.1.2.2
   H2O + N(1)-(5-phospho-D-ribosyl)glycinamide(1-) + (6R)-5,10-methenyltetrahydrofolate <-> 2 H(+) + N(2)-formyl-N(1)-(5-phospho-D-ribosyl)glycinamide(2-) + (6S)-5,6,7,8-tetrahydrofolate  (intracellular)
   Genes: SGR_2718
   KEGG R04326

8. 10-Formyltetrahydrofolate:5'-phosphoribosylglycinamide formyltransferase, EC 2.1.2.2
   H(+) + N(2)-formyl-N(1)-(5-phospho-D-ribosyl)glycinamide(2-) + (6S)-5,6,7,8-tetrahydrofolate <-> 10-formyltetrahydrofolate(2-) + N(1)-(5-phospho-D-ribosyl)glycinamide(1-)  (intracellular)
   Genes: SGR_2718 or SGR_2717
   KEGG R04325

9. 10-Formyltetrahydrofolate:5'-phosphoribosyl-5-amino-4-imidazolecarboxamide formyltransferase, EC 2.1.2.3
   10-formyltetrahydrofolate(2-) + 5-amino-1-(5-phospho-D-ribosyl)imidazole-4-carboxamide(2-) <-> 5-formamido-1-(5-phospho-D-ribosyl)imidazole-4-carboxamide(2-) + (6S)-5,6,7,8-tetrahydrofolate  (intracellular)
   Genes: SGR_2717 or SGR_2718
   KEGG R04560

10. 5,10-Methylenetetrahydrofolate:glycine hydroxymethyltransferase, EC 2.1.2.1
   (6R)-5,10-methylenetetrahydrofolate + H2O + glycine <-> L-serine + (6S)-5,6,7,8-tetrahydrofolate  (intracellular)
   Genes: SGR_2047 or SGR_2172 or SGR_2593 or SGR_2045
   KEGG R00945

11. S-aminomethyldihydrolipoylprotein:(6S)-tetrahydrofolate aminomethyltransferase (ammonia-forming), EC 2.1.2.10
   NH4(+) + dihydrolipoylprotein + (6R)-5,10-methylenetetrahydrofolate <-> (6S)-5,6,7,8-tetrahydrofolate + S(8)-aminomethyldihydrolipoylprotein  (intracellular)
   Genes: SGR_2045 or SGR_2047 or SGR_2172 or SGR_2593
   KEGG R04125

12. 10-Formyltetrahydrofolate amidohydrolase, EC 3.5.1.10
   H2O + 10-formyltetrahydrofolate(2-) <-> H(+) + formate + (6S)-5,6,7,8-tetrahydrofolate  (intracellular)
   Genes: SGR_3063
   KEGG R00944

13. Formate:tetrahydrofolate ligase (ADP-forming), EC 3.5.4.9, 6.3.4.3
   ATP + formate + (6S)-5,6,7,8-tetrahydrofolate <-> 10-formyltetrahydrofolate(2-) + ADP + phosphate  (intracellular)
   Genes: SGR_2717 or SGR_2718
   KEGG R00943

14. 5,10-Methenyltetrahydrofolate 5-hydrolase (decyclizing), EC 3.5.4.9, 6.3.4.3
   H2O + (6R)-5,10-methenyltetrahydrofolate <-> H(+) + 10-formyltetrahydrofolate(2-)  (intracellular)
   Genes: SGR_2714
   KEGG R01655

15. 10-Formyltetrahydrofolate:L-methionyl-tRNA N-formyltransferase, EC 2.1.2.9
   (6S)-5,6,7,8-tetrahydrofolate + N-formylmethionyl-tRNA(fMet) <-> 10-formyltetrahydrofolate(2-) + Met-tRNA(Met)  (intracellular)
   Genes: SGR_6061 or SGR_6709
   KEGG R03940

16. 5,10-Methylenetetrahydrofolate:D-alanine 2-hydroxymethyltransferase, EC 2.1.2.7
   D-alanine zwitterion + (6R)-5,10-methylenetetrahydrofolate + H2O <-> 2-methylserine zwitterion + (6S)-5,6,7,8-tetrahydrofolate  (intracellular)
   Genes: SGR_2045 or SGR_2047 or SGR_2172 or SGR_2593
   KEGG R01225

17. 5,10-methylenetetrahydrofolate:NADP+ oxidoreductase, EC 1.5.1.5
   (6R)-5,10-methylenetetrahydrofolate + NADP(+) <-> (6R)-5,10-methenyltetrahydrofolate + NADPH  (intracellular)
   Genes: SGR_2714
   KEGG R01220

18. 5-Formyltetrahydrofolate cyclo-ligase (ADP-forming), EC 6.3.3.2
   H(+) + ATP + 5-Formyltetrahydrofolate <-> H(+) + (6R)-5,10-methenyltetrahydrofolate + ADP + phosphate  (intracellular)
   Genes: SGR_4295
   KEGG R02301

19. S-Aminomethyldihydrolipoylprotein:(6S)-tetrahydrofolate aminomethyltransferase (ammonia-forming), EC 2.1.2.10
   H2O + (6R)-5,10-methenyltetrahydrofolate <-> H(+) + 5-Formyltetrahydrofolate  (intracellular)
   Genes: SGR_2045
   KEGG R02300

Subsystem: One carbon pool by folate